MetaCyc:starch biosynthesis in Arabidopsis thaliana
Subsystem of Model Exported from COBRA Toolbox (emilpaulitz/PCM), a genome-scale metabolic model of Arabidopsis thaliana. It holds 4 reactions and 13 genes.

reaction | equation | compartment | EC | gene rule | PMID
alpha-D-Glucose 6-phosphate ketol-isomerase | alpha-D-Glucose 6-phosphate ⇌ D-Fructose 6-phosphate | chloroplast | 5.3.1.9 | EPI10_009888 | -
Phosphoglucomutase | beta-D-glucose 6-phosphate ⇌ Glucose 1-phosphate | chloroplast | 5.4.2.2 | EPI10_026529 or lcl_SMMG02000007.1_prot_KAA3466022.1_2156 or lcl_SMMG02000008.1_prot_KAA3463447.1_1430 or lcl_SMMG02000009.1_prot_KAA3459805.1_164 | -
alpha-D-glucose 1,6-phosphomutase | 2 H+, proton + Glucose 1-phosphate ⇌ D-Glucose 6-phosphate | chloroplast | 5.4.2.2 | EPI10_026529 or lcl_SMMG02000009.1_prot_KAA3459805.1_164 | -
G1P adenylyltransferase | Adenosine 5-triphosphate + H+, proton + Glucose 1-phosphate → Diphosphate, Pyrophosphate + ADP-Glucose | chloroplast | 2.7.7.27 | (APS2 [At1g05610] and APL2 [At1g27680]) or (APS2 [At1g05610] and APL4 [At2g21590]) or (APS2 [At1g05610] and APL3 [At4g39210]) or (APS2 [At1g05610] and APL1 [At5g19220]) or (APL2 [At1g27680] and (lcl_SMMG02000005.1_prot_KAA3474778.1_1409 or lcl_SMMG02000010.1_prot_KAA3459029.1_505 or lcl_SMMG02000010.1_prot_KAA3459234.1_296)) or (APL4 [At2g21590] and (lcl_SMMG02000005.1_prot_KAA3474778.1_1409 or lcl_SMMG02000010.1_prot_KAA3459029.1_505 or lcl_SMMG02000010.1_prot_KAA3459234.1_296)) or (APL3 [At4g39210] and (lcl_SMMG02000005.1_prot_KAA3474778.1_1409 or lcl_SMMG02000010.1_prot_KAA3459029.1_505 or lcl_SMMG02000010.1_prot_KAA3459234.1_296)) or (APL1 [At5g19220] and (lcl_SMMG02000005.1_prot_KAA3474778.1_1409 or lcl_SMMG02000010.1_prot_KAA3459029.1_505 or lcl_SMMG02000010.1_prot_KAA3459234.1_296)) | -

Genes: EPI10_009888, EPI10_026529, lcl_SMMG02000009.1_prot_KAA3459805.1_164, lcl_SMMG02000007.1_prot_KAA3466022.1_2156, lcl_SMMG02000008.1_prot_KAA3463447.1_1430, APS2, APL2, APL4, APL3, APL1, lcl_SMMG02000005.1_prot_KAA3474778.1_1409, lcl_SMMG02000010.1_prot_KAA3459029.1_505, lcl_SMMG02000010.1_prot_KAA3459234.1_296